RA12 (SystemsBioinformatics/pub-data): Valine, leucine and isoleucine biosynthesis
Organism: Pseudomonas putida KT2440
23 reactions and 19 genes.

1. pyruvate:pyruvate acetaldehydetransferase (decarboxylating);, EC 2.2.1.6
   CO2 + (S)-2-Acetolactate <-> 2 Pyruvate  (system)
   Genes: PP_1157 or PP_1394 or PP_3365 or PP_4680 or PP_4679
   Note: Included by getKEGGModelFromOrganism (without HMMs)

2. L-Valine:pyruvate aminotransferase, EC 2.6.1.66
   Pyruvate + L-Valine <-> L-Alanine + 3-Methyl-2-oxobutanoic acid  (system)
   Genes: PP_1872
   Note: Included by getKEGGModelFromOrganism (without HMMs)

3. acetyl-CoA:3-methyl-2-oxobutanoate C-acetyltransferase (thioester-hydrolysing, carboxymethyl-forming);, EC 2.3.3.13
   CoA + alpha-Isopropylmalate <-> H2O + Acetyl-CoA + 3-Methyl-2-oxobutanoic acid  (system)
   Genes: PP_1025
   Note: Included by getKEGGModelFromOrganism (without HMMs)

4. L-Valine:2-oxoglutarate aminotransferase, EC 2.6.1.6, 2.6.1.42
   2-Oxoglutarate + L-Valine <-> L-Glutamate + 3-Methyl-2-oxobutanoic acid  (system)
   Genes: PP_3511
   Note: Included by getKEGGModelFromOrganism (without HMMs)

5. L-Leucine:2-oxoglutarate aminotransferase, EC 2.6.1.6, 2.6.1.42, 2.6.1.67
   2-Oxoglutarate + L-Leucine <-> L-Glutamate + 4-Methyl-2-oxopentanoate  (system)
   Genes: PP_3511
   Note: Included by getKEGGModelFromOrganism (without HMMs)

6. L-Isoleucine:2-oxoglutarate aminotransferase, EC 2.6.1.42
   2-Oxoglutarate + L-Isoleucine <-> L-Glutamate + (S)-3-Methyl-2-oxopentanoic acid  (system)
   Genes: PP_3511
   Note: Included by getKEGGModelFromOrganism (without HMMs)

7. L-Isoleucine:NAD+ oxidoreductase(deaminating), EC 1.4.1.9
   H2O + NAD+ + L-Isoleucine <-> NADH + Ammonia + H+ + (S)-3-Methyl-2-oxopentanoic acid  (system)
   Genes: PP_4617
   Note: Included by getKEGGModelFromOrganism (without HMMs)

8. (R)-2,3-Dihydroxy-3-methylpentanoate hydro-lyase, EC 4.2.1.9
   (R)-2,3-Dihydroxy-3-methylpentanoate <-> H2O + (S)-3-Methyl-2-oxopentanoic acid  (system)
   Genes: PP_5128
   Note: Included by getKEGGModelFromOrganism (without HMMs)

9. L-leucine:NAD+ oxidoreductase (deaminating), EC 1.4.1.9
   H2O + NAD+ + L-Leucine <-> NADH + Ammonia + H+ + 4-Methyl-2-oxopentanoate  (system)
   Genes: PP_4617
   Note: Included by getKEGGModelFromOrganism (without HMMs)

10. L-valine:NAD+ oxidoreductase(deaminating), EC 1.4.1.9, 1.4.1.23
   H2O + NAD+ + L-Valine <-> NADH + Ammonia + H+ + 3-Methyl-2-oxobutanoic acid  (system)
   Genes: PP_4617
   Note: Included by getKEGGModelFromOrganism (without HMMs)

11. (R)-2,3-Dihydroxy-3-methylbutanoate hydro-lyase, EC 4.2.1.9
   (R)-2,3-Dihydroxy-3-methylbutanoate <-> H2O + 3-Methyl-2-oxobutanoic acid  (system)
   Genes: PP_5128
   Note: Included by getKEGGModelFromOrganism (without HMMs)

12. pyruvate:2-oxobutanoate acetaldehydetransferase (decarboxylating), EC 2.2.1.6
   Pyruvate + 2-Oxobutanoate <-> CO2 + (S)-2-Aceto-2-hydroxybutanoate  (system)
   Genes: PP_1157 or PP_1394 or PP_3365 or PP_4680 or PP_4679
   Note: Included by getKEGGModelFromOrganism (without HMMs)

13. (S)-2-Aceto-2-hydroxybutanoate:NADP+ oxidoreductase (isomerizing), EC 1.1.1.86, 5.4.99.3
   (S)-2-Aceto-2-hydroxybutanoate <-> (R)-3-Hydroxy-3-methyl-2-oxopentanoate  (system)
   Genes: PP_4678
   Note: Included by getKEGGModelFromOrganism (without HMMs)

14. (R)-2,3-Dihydroxy-3-methylpentanoate:NADP+ oxidoreductase (isomerizing), EC 1.1.1.86
   NADP+ + (R)-2,3-Dihydroxy-3-methylpentanoate <-> NADPH + H+ + (R)-3-Hydroxy-3-methyl-2-oxopentanoate  (system)
   Genes: PP_4678
   Note: Included by getKEGGModelFromOrganism (without HMMs)

15. L-threonine ammonia-lyase (2-oxobutanoate-forming), EC 4.3.1.19
   L-Threonine <-> Ammonia + 2-Oxobutanoate  (system)
   Genes: PP_3191 or PP_3446 or PP_4430 or PP_5149 or PP_2930
   Note: Included by getKEGGModelFromOrganism (without HMMs)

16. (2R,3S)-3-methylmalate:NAD+ oxidoreductase, EC 1.1.1.85
   NADH + CO2 + H+ + 2-Oxobutanoate <-> NAD+ + D-erythro-3-Methylmalate  (system)
   Genes: PP_1988
   Note: Included by getKEGGModelFromOrganism (without HMMs)

17. 2-methylmaleate hydratase;, EC 4.2.1.35
   H2O + 2-Methylmaleate <-> D-erythro-3-Methylmalate  (system)
   Genes: PP_1985 or PP_1986
   Note: Included by getKEGGModelFromOrganism (without HMMs)

18. (R)-2-Methylmalate hydro-lyase (2-methylmaleate-forming), EC 4.2.1.35
   (R)-2-Methylmalate <-> H2O + 2-Methylmaleate  (system)
   Genes: PP_1985 or PP_1986
   Note: Included by getKEGGModelFromOrganism (without HMMs)

19. 2-Isopropylmalate hydro-lyase, EC 4.2.1.33
   alpha-Isopropylmalate <-> H2O + 2-Isopropylmaleate  (system)
   Genes: PP_1985 or PP_1986
   Note: Included by getKEGGModelFromOrganism (without HMMs)

20. 3-Isopropylmalate hydro-lyase, EC 4.2.1.33
   (2R,3S)-3-Isopropylmalate <-> H2O + 2-Isopropylmaleate  (system)
   Genes: PP_1985 or PP_1986
   Note: Included by getKEGGModelFromOrganism (without HMMs)

21. (2R,3S)-3-isopropylmalate:NAD+ oxidoreductase, EC 1.1.1.85
   NAD+ + (2R,3S)-3-Isopropylmalate <-> NADH + H+ + (2S)-2-Isopropyl-3-oxosuccinate  (system)
   Genes: PP_1988
   Note: Included by getKEGGModelFromOrganism (without HMMs)

22. (R)-2,3-Dihydroxy-3-methylbutanoate:NADP+ oxidoreductase (isomerizing), EC 1.1.1.86
   NADP+ + (R)-2,3-Dihydroxy-3-methylbutanoate <-> NADPH + H+ + 3-Hydroxy-3-methyl-2-oxobutanoic acid  (system)
   Genes: PP_4678
   Note: Included by getKEGGModelFromOrganism (without HMMs)

23. (S)-2-Acetolactate methylmutase, EC 1.1.1.86, 5.4.99.3
   (S)-2-Acetolactate <-> 3-Hydroxy-3-methyl-2-oxobutanoic acid  (system)
   Genes: PP_4678
   Note: Included by getKEGGModelFromOrganism (without HMMs)

Genes: PP_1157, PP_1394, PP_3365, PP_4680, PP_4679, PP_1988, PP_3191, PP_3446, PP_4430, PP_5149, PP_2930, PP_4617, PP_3511, PP_1025, PP_1872, PP_1985, PP_1986, PP_4678, PP_5128